AGORA2 Staphylococcus epidermidis NIHLM095: Drug metabolism
Organism: Staphylococcus epidermidis NIHLM095
7 reactions and 4 genes.

1. 5-aminosalicylic acid acetylation (AC5ASAe)
   5-Aminosalicylic Acid (Mesalamine) [extracellular space] + Acetyl-CoA [cytosol] -> N-Acetyl-5-Aminosalicylic Acid [extracellular space] + CoA [cytosol]
   Genes: 979199.3.1799_49.peg

2. Glycerone Phosphate Phosphohydrolase (Fostamatinib) (ALKP_R788e)
   O2 [extracellular space] + R788 (Fostamatinib) [extracellular space] -> CO2 [extracellular space] + H+ [cytosol] + phosphate [cytosol] + R406 [extracellular space]
   Genes: 979199.3.1235.peg

3. Chloramphenicol Microbiota nitroreduction (CAP_NR)
   Chloramphenicol + H+ + NADPH <-> H2O + NADP+ + Nitrosochloramphenicol  (cytosol)
   Genes: 979199.3.82.peg

4. Clonazepam Microbiota nitroreduction (CZP_NR)
   Clonazepam + 3 H+ + 3 NADPH <-> 7-Aminoclonazepam + 2 H2O + 3 NADP+  (cytosol)
   Genes: 979199.3.82.peg

5. Cytidine Deaminase (Gemcitabine) (DFDCYTDD)
   Gemcitabine + H2O + H+ -> 2,2-Difluorodeoxyuridine + Ammonium  (cytosol)
   Genes: 979199.3.716.peg

6. 5-aminosalicylic acid acetylation (ISNZDAe)
   Acetyl-CoA [cytosol] + Isoniazid [extracellular space] <-> N-Acetylisoniazid [extracellular space] + CoA [cytosol]
   Genes: 979199.3.1799_49.peg

7. Nitrazepam Microbiota nitroreduction (NZP_NR)
   3 H+ + 3 NADPH + Nitrazepam, Benzalin, Neozepam <-> 7-Amino Nitrozepam + 2 H2O + 3 NADP+  (cytosol)
   Genes: 979199.3.82.peg